Isoquinoline alkaloid biosynthesis in Escherichia coli (strain ATCC 33849 / DSM 4235 / NCIB 12045 / K12 / DH1)
Subsystem of Path2Models BMID000000142406, a genome-scale metabolic model of Escherichia coli (strain ATCC 33849 / DSM 4235 / NCIB 12045 / K12 / DH1). It holds 3 reactions and 4 genes.
The model assigns no subsystems; reactions are grouped by the KEGG pathway of their KEGG reaction, so a group may be only a fragment of its pathway. Arrows are two-way because the pipeline did not curate directions.

1. 4-(2-Aminoethyl)-1,2-benzenediol:oxygen oxidoreductase(deaminating)(flavin-containing) (MNXR222_i), EC 1.4.3.21, 1.4.3.4, 1.4.3.6, 1.4.9.2
   H2O + dopamine + dioxygen <-> 3,4-dihydroxyphenylacetaldehyde + NH4(+) + hydrogen peroxide  (intracellular)
   Genes: EcDH1_2259

2. L-Tyrosine:oxygen oxidoreductase (deaminating) (MNXR14134_i), EC 1.4.3.2
   H(+) + H2O + dioxygen + L-tyrosine zwitterion <-> H(+) + NH4(+) + 3-(4-hydroxyphenyl)pyruvate + hydrogen peroxide  (intracellular)
   Genes: EcDH1_1636 or EcDH1_3939

3. L-tyrosine:2-oxoglutarate aminotransferase (MNXR32524_i), EC 2.6.1.1, 2.6.1.5, 2.6.1.57, 2.6.1.9
   2-oxoglutarate + L-tyrosine zwitterion <-> 3-(4-hydroxyphenyl)pyruvate + L-glutamate  (intracellular)
   Genes: EcDH1_1636 or EcDH1_3939 or MetaCyc_GJMW_4025_MONOMER

Genes: EcDH1_2259, EcDH1_1636, EcDH1_3939, MetaCyc_GJMW_4025_MONOMER